Pathway: Metabolic pathways - Paracoccidioides brasiliensis (part 5 of 9)
KEGG pathway pbn01100
Organism: Paracoccidioides brasiliensis (Eukaryotes > Fungi > Ascomycetes > Eurotiomycetes)
Projected from a reference pathway through KEGG orthologs, so not all of it need apply to this organism.

Coenzyme A biosynthesis, pantothenate => CoA (module M00120, partly present):
3. (R)-4'-Phosphopantothenoyl-L-cysteine <=> Pantetheine 4'-phosphate. (R)-4'-Phosphopantothenoyl-L-cysteine <=> Pantetheine 4'-phosphate + CO2 (R03269, EC 4.1.1.36). Catalysed by phosphopantothenoylcysteine decarboxylase: PADG_01341.
4. Pantetheine 4'-phosphate <=> Dephospho-CoA. Reaction R03035. No gene is listed for this step.
5. Dephospho-CoA <=> CoA. ATP + Dephospho-CoA <=> ADP + CoA (R00130, EC 2.7.1.24). Catalysed by dephospho-CoA kinase: PADG_02747.

beta-Oxidation, peroxisome, VLCFA (module M00861, partly present):
1. (6Z,9Z,12Z,15Z,18Z,21Z)-Tetracosahexaenoyl-CoA => (2E,6Z,9Z,12Z,15Z,18Z,21Z)-Tetracosaheptaenoyl-CoA. (6Z,9Z,12Z,15Z,18Z,21Z)-Tetracosahexaenoyl-CoA + Oxygen <=> (2E,6Z,9Z,12Z,15Z,18Z,21Z)-Tetracosaheptaenoyl-CoA + Hydrogen peroxide (R07934, EC 1.3.3.6). Catalysed by acyl-CoA oxidase: PADG_02991, PADG_05119, PADG_05120.
2. (2E,6Z,9Z,12Z,15Z,18Z,21Z)-Tetracosaheptaenoyl-CoA => (3R,6Z,9Z,12Z,15Z,18Z,21Z)-3-Hydroxytetracosahexaenoyl-CoA. Reaction R07935. No gene is listed for this step.
3. (3R,6Z,9Z,12Z,15Z,18Z,21Z)-3-Hydroxytetracosahexaenoyl-CoA => (6Z,9Z,12Z,15Z,18Z,21Z)-3-Oxotetracosahexaenoyl-CoA. Reaction R07936. No gene is listed for this step.
4. (6Z,9Z,12Z,15Z,18Z,21Z)-3-Oxotetracosahexaenoyl-CoA => (4Z,7Z,10Z,13Z,16Z,19Z)-Docosahexaenoyl-CoA. (4Z,7Z,10Z,13Z,16Z,19Z)-Docosahexaenoyl-CoA + Acetyl-CoA <=> CoA + (6Z,9Z,12Z,15Z,18Z,21Z)-3-Oxotetracosahexaenoyl-CoA (R07937, EC 2.3.1.16, 2.3.1.176). Catalysed by acetyl-CoA acyltransferase 1: PADG_00382, PADG_01687, PADG_02789, PADG_03194; sterol carrier protein 2: PADG_04543.
5. New starting compound: (6Z,9Z,12Z,15Z,18Z)-Tetracosapentaenoyl-CoA => (2E,6Z,9Z,12Z,15Z,18Z)-Tetracosahexaenoyl-CoA. (6Z,9Z,12Z,15Z,18Z)-Tetracosapentaenoyl-CoA + Oxygen <=> (2E,6Z,9Z,12Z,15Z,18Z)-Tetracosahexaenoyl-CoA + Hydrogen peroxide (R07950, EC 1.3.3.6). Catalysed by acyl-CoA oxidase: PADG_02991, PADG_05119, PADG_05120.
6. (2E,6Z,9Z,12Z,15Z,18Z)-Tetracosahexaenoyl-CoA => (3R,6Z,9Z,12Z,15Z,18Z)-3-Hydroxytetracosapentaenoyl-CoA. Reaction R07951. No gene is listed for this step.
7. (3R,6Z,9Z,12Z,15Z,18Z)-3-Hydroxytetracosapentaenoyl-CoA => (6Z,9Z,12Z,15Z,18Z)-3-Oxotetracosapentaenoyl-CoA. Reaction R07952. No gene is listed for this step.
8. (6Z,9Z,12Z,15Z,18Z)-3-Oxotetracosapentaenoyl-CoA => (4Z,7Z,10Z,13Z,16Z)-Docosapentaenoyl-CoA. (4Z,7Z,10Z,13Z,16Z)-Docosapentaenoyl-CoA + Acetyl-CoA <=> CoA + (6Z,9Z,12Z,15Z,18Z)-3-Oxotetracosapentaenoyl-CoA (R07953, EC 2.3.1.16, 2.3.1.176). Catalysed by acetyl-CoA acyltransferase 1: PADG_00382, PADG_01687, PADG_02789, PADG_03194; sterol carrier protein 2: PADG_04543.

Molybdenum cofactor biosynthesis, GTP => molybdenum cofactor (module M00880, partly present):
1. GTP <=> (8S)-3',8-Cyclo-7,8-dihydroguanosine 5'-triphosphate. GTP + S-Adenosyl-L-methionine + Reduced acceptor <=> (8S)-3',8-Cyclo-7,8-dihydroguanosine 5'-triphosphate + 5'-Deoxyadenosine + L-Methionine + Acceptor (R09394, EC 4.1.99.22). Catalysed by GTP 3',8-cyclase: PADG_06595.
2. (8S)-3',8-Cyclo-7,8-dihydroguanosine 5'-triphosphate <=> Precursor Z. Reaction R11372. No gene is listed for this step.
3. Precursor Z <=> Molybdopterin. Precursor Z + 2 Thiocarboxy-[sulfur-carrier protein] <=> Molybdopterin + 2 Sulfur-carrier protein (R09395, EC 2.8.1.12). Catalysed by molybdopterin synthase catalytic subunit: PADG_01126.
4. Molybdopterin <=> Adenylated molybdopterin. ATP + Molybdopterin <=> Diphosphate + Adenylated molybdopterin (R09726, EC 2.7.7.75). Catalysed by gephyrin: PADG_03390.
5. Adenylated molybdopterin <=> Molybdoenzyme molybdenum cofactor. Adenylated molybdopterin + Molybdate <=> Molybdoenzyme molybdenum cofactor + AMP + H2O (R09735, EC 2.10.1.1). Catalysed by gephyrin: PADG_03390.

Guanine ribonucleotide degradation, GMP => Urate (module M00959, partly present):
1. GMP <=> Guanosine. Reaction R01227. No gene is listed for this step.
2. Guanosine <=> Guanine. Guanosine + Orthophosphate <=> Guanine + alpha-D-Ribose 1-phosphate (R02147, EC 2.4.2.1). Catalysed by purine-nucleoside phosphorylase: PADG_08066.
3. Guanine <=> Xanthine. Guanine + H2O <=> Xanthine + Ammonia (R01676, EC 3.5.4.3). Catalysed by guanine deaminase: PADG_00209.
4. Xanthine <=> Urate. Reaction R02103 (PADG_01660, PADG_06197), as in step 7 of module M00958. Alternatively: Reaction R02107 (PADG_01660, PADG_06197), as in step 7 of module M00958.

Inositol phosphate metabolism, PI=> PIP2 => Ins(1,4,5)P3 => Ins(1,3,4,5)P4 (module M00130, partly present):
1. 1-Phosphatidyl-D-myo-inositol <=> 1-Phosphatidyl-1D-myo-inositol 4-phosphate. ATP + 1-Phosphatidyl-D-myo-inositol <=> ADP + 1-Phosphatidyl-1D-myo-inositol 4-phosphate (R03361, EC 2.7.1.67). Catalysed by phosphatidylinositol 4-kinase A: PADG_04005; phosphatidylinositol 4-kinase type 2: PADG_06935.
2. 1-Phosphatidyl-1D-myo-inositol 4-phosphate <=> 1-Phosphatidyl-D-myo-inositol 4,5-bisphosphate. ATP + 1-Phosphatidyl-1D-myo-inositol 4-phosphate <=> ADP + 1-Phosphatidyl-D-myo-inositol 4,5-bisphosphate (R03469, EC 2.7.1.68). Catalysed by 1-phosphatidylinositol-4-phosphate 5-kinase: PADG_05999.
3. 1-Phosphatidyl-D-myo-inositol 4,5-bisphosphate <=> D-myo-Inositol 1,4,5-trisphosphate. 1-Phosphatidyl-D-myo-inositol 4,5-bisphosphate + H2O <=> D-myo-Inositol 1,4,5-trisphosphate + 1,2-Diacyl-sn-glycerol (R03435, EC 3.1.4.11). Catalysed by phosphatidylinositol phospholipase C, delta: PADG_02814.
4. D-myo-Inositol 1,4,5-trisphosphate <=> 1D-myo-Inositol 1,3,4,5-tetrakisphosphate. Reaction R03433. No gene is listed for this step.

Galacturonate degradation, fungi, galacturonate => glycerol (module M00630, partly present):
1. D-Galacturonate <=> L-Galactonate. L-Galactonate + NADP+ <=> D-Galacturonate + NADPH + H+ (R07676, EC 1.1.1.-). Catalysed by D-galacturonate reductase: PADG_00948. Alternatively: L-Galactonate + NAD+ <=> D-Galacturonate + NADH + H+ (R10565, EC 1.1.1.-). Catalysed by D-galacturonate reductase: PADG_00948.
2. L-Galactonate <=> 2-Dehydro-3-deoxy-L-galactonate. Reaction R10532. No gene is listed for this step.
3. 2-Dehydro-3-deoxy-L-galactonate <=> L-Glyceraldehyde. Reaction R10550. No gene is listed for this step.
4. L-Glyceraldehyde <=> Glycerol. L-Glyceraldehyde + NADPH + H+ <=> Glycerol + NADP+ (R10563, EC 1.1.1.372). Catalysed by L-glyceraldehyde reductase: PADG_03268.

Betaine degradation, bacteria, betaine => pyruvate (module M00975, partly present):
1. Betaine <=> N,N-Dimethylglycine. Reaction R13016. No gene is listed for this step.
2. N,N-Dimethylglycine <=> Sarcosine. Reaction R01564 or R01565 or R13028. No gene is listed for this step.
3. Sarcosine <=> Glycine. Sarcosine + H2O + Oxygen <=> Glycine + Formaldehyde + Hydrogen peroxide (R00610, EC 1.5.3.1). Catalysed by sarcosine oxidase / L-pipecolate oxidase: PADG_00580.
4. Glycine <=> L-Serine. Reaction R00945 (PADG_05111, PADG_05277), as in step 1 of module M00141.
5. L-Serine <=> Pyruvate. L-Serine <=> Pyruvate + Ammonia (R00220, EC 4.3.1.17, 4.3.1.19). Catalysed by threonine dehydratase: PADG_03047, PADG_06430; L-serine/L-threonine ammonia-lyase: PADG_04114.

Fusarinine C biosynthesis, ornithine => fusarinine C (module M01071, partly present):
1. (R)-Mevalonate <=> Mevalonyl-CoA (R13751). Catalysed by mevalonyl-CoA ligase: PADG_00099.
2. Mevalonyl-CoA <=> Anhydromevalonyl-CoA. Reaction R13752. No gene is listed for this step.
3. New starting compound: L-Ornithine <=> N5-Hydroxy-L-ornithine. L-Ornithine + NADH + H+ + Oxygen <=> N5-Hydroxy-L-ornithine + NAD+ + H2O (R10790, EC 1.14.13.196). Catalysed by L-ornithine N5-monooxygenase: PADG_00097. Alternatively: Reaction R10789 (PADG_00097), as in step 1 of module M01070.
4. Anhydromevalonyl-CoA + N5-Hydroxy-L-ornithine <=> N5-Anhydromevalonyl-N5-hydroxy-L-ornithine. N5-Hydroxy-L-ornithine + Anhydromevalonyl-CoA <=> N5-Anhydromevalonyl-N5-hydroxy-L-ornithine + CoA (R13753, EC 2.3.1.-). Catalysed by N5-hydroxy-L-ornithine N5-transacylase: PADG_00100.
5. N5-Anhydromevalonyl-N5-hydroxy-L-ornithine <=> Fusarinine C. 3 N5-Anhydromevalonyl-N5-hydroxy-L-ornithine <=> Fusarinine C (R13754). Catalysed by fusarinine C synthase: PADG_00102.

GPI-anchor remodeling (module M00983, partly present):
1. C22970 <=> C22971. C22970 + H2O <=> C22971 + Hexadecanoic acid (R13398, EC 3.-.-.-). Catalysed by GPI inositol-deacylase: PADG_07089.
2. C22971 <=> C22963. C22971 + H2O <=> C22963 + Ethanolamine phosphate (R13399, EC 3.1.-.-). Catalysed by ethanolamine phosphate phosphodiesterase: PADG_04133, PADG_04448.
3. C22963 <=> C22964. C22963 + H2O <=> C22964 + Unsaturated fatty acid (R13394, EC 3.1.1.-). Catalysed by post-GPI attachment to proteins factor 3: PADG_00603.
4. C22964 <=> C22965. Reaction R13396. No gene is listed for this step.

Catecholamine biosynthesis, tyrosine => dopamine => noradrenaline => adrenaline (module M00042, partly present):
1. L-Tyrosine <=> 3,4-Dihydroxy-L-phenylalanine. L-Tyrosine + Oxygen <=> 3,4-Dihydroxy-L-phenylalanine + H2O (R00731, EC 1.14.18.1). Catalysed by tyrosinase: PADG_01055, PADG_01336, PADG_03805, PADG_04135, PADG_04213, PADG_11373.
2. 3,4-Dihydroxy-L-phenylalanine <=> Dopamine. 3,4-Dihydroxy-L-phenylalanine <=> Dopamine + CO2 (R02080, EC 4.1.1.28). Catalysed by aromatic-L-amino-acid/L-tryptophan decarboxylase: PADG_00215.
3. Dopamine <=> L-Noradrenaline. Reaction R02535. No gene is listed for this step.
4. L-Noradrenaline <=> L-Adrenaline. Reaction R02533. No gene is listed for this step.

Acylglycerol degradation (module M00098, partly present):
1. Triacylglycerol <=> 1,2-Diacyl-sn-glycerol. Triacylglycerol + H2O <=> 1,2-Diacyl-sn-glycerol + Fatty acid (R02250, EC 3.1.1.3). Catalysed by triacylglycerol lipase: PADG_04319; TAG lipase / steryl ester hydrolase / phospholipase A2 / LPA acyltransferase: PADG_03079; TAG lipase / lysophosphatidylethanolamine acyltransferase: PADG_11414; lipase ATG15: PADG_01199.
2. 1,2-Diacyl-sn-glycerol <=> 1-Acylglycerol. 1,2-Diacyl-sn-glycerol + H2O <=> 1-Acylglycerol + Fatty acid (R02687, EC 3.1.1.3). Catalysed by triacylglycerol lipase: PADG_04319; TAG lipase / steryl ester hydrolase / phospholipase A2 / LPA acyltransferase: PADG_03079; TAG lipase / lysophosphatidylethanolamine acyltransferase: PADG_11414; lipase ATG15: PADG_01199.
3. 1-Acylglycerol <=> Glycerol. Reaction R01351. No gene is listed for this step.

Assimilatory nitrate reduction, nitrate => ammonia (module M00531, partly present):
1. Nitrate <=> Nitrite. Nitrite + NAD+ + H2O <=> Nitrate + NADH + H+ (R00794, EC 1.7.1.1, 1.7.1.2). Catalysed by nitrate reductase (NAD(P)H): PADG_02807, PADG_03269. Alternatively: Nitrite + NADP+ + H2O <=> Nitrate + NADPH + H+ (R00796, EC 1.7.1.2, 1.7.1.3). Catalysed by nitrate reductase (NAD(P)H): PADG_02807, PADG_03269.
2. Nitrite <=> Ammonia. Reaction R00790 or R00787 or R00789. No gene is listed for this step.

Phosphatidylcholine (PC) biosynthesis, choline => PC (module M00090, partly present):
1. Choline <=> Choline phosphate. ATP + Choline <=> ADP + Choline phosphate (R01021, EC 2.7.1.32). Catalysed by choline kinase: PADG_06645.
2. Choline phosphate <=> CDP-choline. CTP + Choline phosphate <=> Diphosphate + CDP-choline (R01890, EC 2.7.7.15). Catalysed by choline-phosphate cytidylyltransferase: PADG_02299.
3. CDP-choline <=> Phosphatidylcholine. Reaction R01321. No gene is listed for this step.

Neurosporaxanthin biosynthesis, fungi, lycopene => neurosporaxanthin (module M01042, partly present):
1. Lycopene <=> 3,4-Dehydrolycopene. Reaction R07518. No gene is listed for this step.
2. 3,4-Dehydrolycopene <=> Torulene. Reaction R10508. No gene is listed for this step.
3. Torulene <=> 4'-Apo-beta,psi-caroten-4'-al. Torulene + Oxygen <=> 4'-Apo-beta,psi-caroten-4'-al + 3-Methyl-2-butenal (R09782, EC 1.13.11.59). Catalysed by torulene dioxygenase: PADG_06579.
4. 4'-Apo-beta,psi-caroten-4'-al <=> Neurosporaxanthin. 4'-Apo-beta,psi-caroten-4'-al + NAD+ + H2O <=> Neurosporaxanthin + NADH + H+ (R09783, EC 1.2.1.82). Catalysed by beta-apo-4'-carotenal oxygenase: PADG_01495.

Further reactions:
(25R)-3alpha,7alpha,12alpha-Trihydroxy-5beta-cholestan-26-oyl-CoA <=> (25S)-3alpha,7alpha,12alpha-Trihydroxy-5beta-cholestan-26-oyl-CoA (R08734, EC 5.1.99.4). Catalysed by alpha-methylacyl-CoA racemase: PADG_07500.
3alpha,7alpha,12alpha-Trihydroxy-5beta-24-oxocholestanoyl-CoA <=> Choloyl-CoA. Propanoyl-CoA + Choloyl-CoA <=> CoA + 3alpha,7alpha,12alpha-Trihydroxy-5beta-24-oxocholestanoyl-CoA (R03719, EC 2.3.1.176). Catalysed by sterol carrier protein 2: PADG_04543.
(25R)-3alpha,7alpha-Dihydroxy-5beta-cholestanoyl-CoA <=> (25S)-3alpha,7alpha-Dihydroxy-5beta-cholestanoyl-CoA (R08739, EC 5.1.99.4). Catalysed by alpha-methylacyl-CoA racemase: PADG_07500.
3alpha,7alpha-Dihydroxy-5beta-24-oxocholestanoyl-CoA <=> Chenodeoxycholoyl-CoA. Propanoyl-CoA + Chenodeoxycholoyl-CoA <=> CoA + 3alpha,7alpha-Dihydroxy-5beta-24-oxocholestanoyl-CoA (R04811, EC 2.3.1.176). Catalysed by sterol carrier protein 2: PADG_04543.
trans-Hex-2-enoyl-CoA <=> Hexanoyl-CoA. trans-Hex-2-enoyl-CoA + NADPH + H+ <=> Hexanoyl-CoA + NADP+ (R06985, EC 1.3.1.38). Catalysed by mitochondrial enoyl-[acyl-carrier protein] reductase / trans-2-enoyl-CoA reductase: PADG_00244, PADG_02837.
trans-Oct-2-enoyl-CoA <=> Octanoyl-CoA. Octanoyl-CoA + NADP+ <=> trans-Oct-2-enoyl-CoA + NADPH + H+ (R03776, EC 1.3.1.38). Catalysed by mitochondrial enoyl-[acyl-carrier protein] reductase / trans-2-enoyl-CoA reductase: PADG_00244, PADG_02837.
trans-Dec-2-enoyl-CoA <=> Decanoyl-CoA. Decanoyl-CoA + NADP+ <=> trans-Dec-2-enoyl-CoA + NADPH + H+ (R04753, EC 1.3.1.38). Catalysed by mitochondrial enoyl-[acyl-carrier protein] reductase / trans-2-enoyl-CoA reductase: PADG_00244, PADG_02837.
2-trans-Dodecenoyl-CoA <=> Lauroyl-CoA. Lauroyl-CoA + NADP+ <=> 2-trans-Dodecenoyl-CoA + NADPH + H+ (R03856, EC 1.3.1.38). Catalysed by mitochondrial enoyl-[acyl-carrier protein] reductase / trans-2-enoyl-CoA reductase: PADG_00244, PADG_02837.
trans-Tetradec-2-enoyl-CoA <=> Tetradecanoyl-CoA. Tetradecanoyl-CoA + NADP+ <=> trans-Tetradec-2-enoyl-CoA + NADPH + H+ (R03989, EC 1.3.1.38). Catalysed by mitochondrial enoyl-[acyl-carrier protein] reductase / trans-2-enoyl-CoA reductase: PADG_00244, PADG_02837.
trans-Hexadec-2-enoyl-CoA <=> Palmitoyl-CoA. Palmitoyl-CoA + NADP+ <=> trans-Hexadec-2-enoyl-CoA + NADPH + H+ (R01278, EC 1.3.1.38). Catalysed by mitochondrial enoyl-[acyl-carrier protein] reductase / trans-2-enoyl-CoA reductase: PADG_00244, PADG_02837.
Cycloartenol <=> 24-Methylidenecycloartanol. Cycloartenol + S-Adenosyl-L-methionine <=> 24-Methylidenecycloartanol + S-Adenosyl-L-homocysteine (R07481, EC 2.1.1.41). Catalysed by sterol 24-C-methyltransferase: PADG_00204.
Obtusifoliol <=> 4alpha-Methyl-5alpha-ergosta-8,14,24(28)-trien-3beta-ol. Obtusifoliol + 3 [Reduced NADPH---hemoprotein reductase] + 3 Oxygen <=> 4alpha-Methyl-5alpha-ergosta-8,14,24(28)-trien-3beta-ol + Formate + 3 [Oxidized NADPH---hemoprotein reductase] + 4 H2O (R05731, EC 1.14.14.154). Catalysed by sterol 14alpha-demethylase: PADG_04003.
4alpha-Methyl-5alpha-ergosta-8,14,24(28)-trien-3beta-ol <=> 4alpha-Methylfecosterol. 4alpha-Methyl-5alpha-ergosta-8,14,24(28)-trien-3beta-ol + NADPH + H+ <=> 4alpha-Methylfecosterol + NADP+ (R07483, EC 1.3.1.70). Catalysed by Delta14-sterol reductase: PADG_00480.
4alpha-Methylfecosterol <=> 24-Methylenelophenol (R07484, EC 5.3.3.5). Catalysed by cholestenol Delta-isomerase: PADG_00767.
Delta7-Avenasterol <=> 5-Dehydroavenasterol. Delta7-Avenasterol + 2 Ferrocytochrome b5 + Oxygen + 2 H+ <=> 5-Dehydroavenasterol + 2 Ferricytochrome b5 + 2 H2O (R07486, EC 1.14.19.20). Catalysed by Delta7-sterol 5-desaturase: PADG_06181.
5-Dehydroavenasterol <=> Isofucosterol (R07487, EC 1.3.1.21). Catalysed by 7-dehydrocholesterol reductase: PADG_02509.
Isofucosterol <=> beta-Sitosterol. Isofucosterol + NADPH + H+ <=> beta-Sitosterol + NADP+ (R07488, EC 1.3.1.-). Catalysed by Delta24-sterol reductase: PADG_01091.
5-Dehydroepisterol <=> 24-Methylenecholesterol (R07492, EC 1.3.1.21). Catalysed by 7-dehydrocholesterol reductase: PADG_02509.
24-Methylenecholesterol <=> Campesterol. 24-Methylenecholesterol + NADPH + H+ <=> Campesterol + NADP+ (R07493, EC 1.3.1.-). Catalysed by Delta24-sterol reductase: PADG_01091.
3-Oxopropanoate <=> 3-Hydroxypropanoate. 3-Hydroxypropanoate + NADP+ <=> 3-Oxopropanoate + NADPH + H+ (R09289, EC 1.1.1.-). Catalysed by 3-hydroxy acid dehydrogenase / malonic semialdehyde reductase: PADG_05492.
(3S)-Citramalyl-CoA <=> Acetyl-CoA + Pyruvate (R00237, EC 4.1.3.25). Catalysed by (S)-citramalyl-CoA lyase: PADG_01546.
OPC8-CoA <=> trans-2-Enoyl-OPC8-CoA. OPC8-CoA + FAD <=> trans-2-Enoyl-OPC8-CoA + FADH2 (R07888, EC 1.3.3.6). Catalysed by acyl-CoA oxidase: PADG_02991, PADG_05119, PADG_05120.
3-Oxo-OPC8-CoA <=> OPC6-CoA. OPC6-CoA + Acetyl-CoA <=> CoA + 3-Oxo-OPC8-CoA (R07891, EC 2.3.1.16). Catalysed by acetyl-CoA acyltransferase 1: PADG_00382, PADG_01687, PADG_02789, PADG_03194.
OPC6-CoA <=> trans-2-Enoyl-OPC6-CoA. OPC6-CoA + FAD <=> trans-2-Enoyl-OPC6-CoA + FADH2 (R07892, EC 1.3.3.6). Catalysed by acyl-CoA oxidase: PADG_02991, PADG_05119, PADG_05120.
3-Oxo-OPC6-CoA <=> OPC4-CoA. OPC4-CoA + Acetyl-CoA <=> CoA + 3-Oxo-OPC6-CoA (R07895, EC 2.3.1.16). Catalysed by acetyl-CoA acyltransferase 1: PADG_00382, PADG_01687, PADG_02789, PADG_03194.
OPC4-CoA <=> trans-2-Enoyl-OPC4-CoA. OPC4-CoA + FAD <=> trans-2-Enoyl-OPC4-CoA + FADH2 (R07896, EC 1.3.3.6). Catalysed by acyl-CoA oxidase: PADG_02991, PADG_05119, PADG_05120.
3-Oxo-OPC4-CoA <=> (+)-7-Isojasmonic acid CoA. (+)-7-Isojasmonic acid CoA + Acetyl-CoA <=> CoA + 3-Oxo-OPC4-CoA (R07899, EC 2.3.1.16). Catalysed by acetyl-CoA acyltransferase 1: PADG_00382, PADG_01687, PADG_02789, PADG_03194.
4-Coumarate <=> p-Coumaroyl-CoA. ATP + 4-Coumarate + CoA <=> AMP + Diphosphate + p-Coumaroyl-CoA (R01616, EC 6.2.1.12). Catalysed by 4-coumarate--CoA ligase: PADG_06008, PADG_07276, PADG_12016.
Pyruvate <=> Oxaloacetate. ATP + Pyruvate + HCO3- <=> ADP + Orthophosphate + Oxaloacetate (R00344, EC 6.4.1.1). Catalysed by pyruvate carboxylase: PADG_04103.
Citrate <=> Acetyl-CoA. ATP + Citrate + CoA <=> ADP + Orthophosphate + Acetyl-CoA + Oxaloacetate (R00352, EC 2.3.3.8). Catalysed by ATP citrate (pro-S)-lyase: PADG_04993, PADG_04994.
1'-Hydroxyversicolorone <=> Versiconal hemiacetal acetate. 1'-Hydroxyversicolorone + NADPH + H+ + Oxygen <=> Versiconal hemiacetal acetate + NADP+ + H2O (R10477). Catalysed by hydroxyversicolorone monooxygenase: PADG_04703.
2-Oxoglutarate <=> L-Glutamate. L-Glutamate + NADP+ + H2O <=> 2-Oxoglutarate + Ammonia + NADPH + H+ (R00248, EC 1.4.1.4). Catalysed by glutamate dehydrogenase (NADP+): PADG_04516.
D-Erythrose 4-phosphate + Glycerone phosphate <=> Sedoheptulose 1,7-bisphosphate. Sedoheptulose 1,7-bisphosphate <=> Glycerone phosphate + D-Erythrose 4-phosphate (R01829, EC 4.1.2.13). Catalysed by fructose-bisphosphate aldolase, class II: PADG_00668, PADG_08012.
Dolichyl phosphate D-mannose + [Protein]-L-serine <=> (Man)1 (Ser/Thr)1. Dolichyl phosphate D-mannose + [Protein]-L-serine <=> Dolichyl phosphate + G13027 (R07620, EC 2.4.1.109). Catalysed by dolichyl-phosphate-mannose-protein mannosyltransferase: PADG_02472, PADG_06081, PADG_08073.
5-Oxopentanoate <=> Glutarate. 5-Oxopentanoate + NAD+ + H2O <=> Glutarate + NADH + H+ (R02401, EC 1.2.1.20). Catalysed by succinate-semialdehyde dehydrogenase / glutarate-semialdehyde dehydrogenase: PADG_03058.
Glutaryl-CoA <=> Crotonoyl-CoA. Glutaryl-CoA + Electron-transferring flavoprotein <=> Crotonoyl-CoA + Reduced electron-transferring flavoprotein + CO2 (R02488, EC 1.3.8.6). Catalysed by glutaryl-CoA dehydrogenase: PADG_12025.
L-Glutamate <=> L-Glutamyl-tRNA(Glu). tRNA(Glu) + L-Glutamate + ATP <=> L-Glutamyl-tRNA(Glu) + Diphosphate + AMP (R05578, EC 6.1.1.17). Catalysed by glutamyl-tRNA synthetase: PADG_00821, PADG_01087.
Malonyl-[acp] methyl ester <=> 3-Ketoglutaryl-[acp] methyl ester. Malonyl-[acp] methyl ester + Malonyl-[acyl-carrier protein] <=> 3-Ketoglutaryl-[acp] methyl ester + CO2 + Acyl-carrier protein (R10115, EC 2.3.1.179). Catalysed by 3-oxoacyl-[acyl-carrier-protein] synthase II: PADG_05367.
3-Ketoglutaryl-[acp] methyl ester <=> 3-Hydroxyglutaryl-[acp] methyl ester. 3-Ketoglutaryl-[acp] methyl ester + NADPH + H+ <=> 3-Hydroxyglutaryl-[acp] methyl ester + NADP+ (R10116, EC 1.1.1.100). Catalysed by 3-oxoacyl-[acyl-carrier protein] reductase: PADG_00546, PADG_06721.
Glutaryl-[acp] methyl ester <=> 3-Ketopimeloyl-[acp] methyl ester. Glutaryl-[acp] methyl ester + Malonyl-[acyl-carrier protein] <=> 3-Ketopimeloyl-[acp] methyl ester + CO2 + Acyl-carrier protein (R10119, EC 2.3.1.179). Catalysed by 3-oxoacyl-[acyl-carrier-protein] synthase II: PADG_05367.
3-Ketopimeloyl-[acp] methyl ester <=> 3-Hydroxypimeloyl-[acp] methyl ester. 3-Ketopimeloyl-[acp] methyl ester + NADPH + H+ <=> 3-Hydroxypimeloyl-[acp] methyl ester + NADP+ (R10120, EC 1.1.1.100). Catalysed by 3-oxoacyl-[acyl-carrier protein] reductase: PADG_00546, PADG_06721.
5-Methoxy-2-methyl-3-(all-trans-polyprenyl)benzene-1,4-diol <=> 3-Demethylubiquinol. 5-Methoxy-2-methyl-3-(all-trans-polyprenyl)benzene-1,4-diol + Reduced acceptor + Oxygen <=> 3-Demethylubiquinol + Acceptor + H2O (R12067, EC 1.14.99.60). Catalysed by 3-demethoxyubiquinol 3-hydroxylase: PADG_06476.
D-Glucuronate <=> L-Gulonate. L-Gulonate + NADP+ <=> D-Glucuronate + NADPH + H+ (R01481, EC 1.1.1.2). Catalysed by alcohol dehydrogenase (NADP+): PADG_01835, PADG_04332.
Xylitol <=> D-Xylulose. Xylitol + NAD+ <=> D-Xylulose + NADH + H+ (R01896, EC 1.1.1.14, 1.1.1.9). Catalysed by L-iditol 2-dehydrogenase: PADG_06722; D-xylulose reductase: PADG_04265.
D-Xylulose <=> D-Xylulose 5-phosphate. ATP + D-Xylulose <=> ADP + D-Xylulose 5-phosphate (R01639, EC 2.7.1.17). Catalysed by xylulokinase: PADG_07701.
5-Carboxy-2-pentenoyl-CoA <=> (3S)-3-Hydroxyadipyl-CoA. 5-Carboxy-2-pentenoyl-CoA + H2O <=> (3S)-3-Hydroxyadipyl-CoA (R06942, EC 4.2.1.17). Catalysed by enoyl-CoA hydratase: PADG_01209.
(3S)-3-Hydroxyadipyl-CoA <=> 3-Oxoadipyl-CoA. (3S)-3-Hydroxyadipyl-CoA + NAD+ <=> 3-Oxoadipyl-CoA + NADH + H+ (R06941, EC 1.1.1.157). Catalysed by 3-hydroxybutyryl-CoA dehydrogenase: PADG_01228.
2-Methylcitrate <=> (Z)-But-2-ene-1,2,3-tricarboxylate. 2-Methylcitrate <=> (Z)-But-2-ene-1,2,3-tricarboxylate + H2O (R04424, EC 4.2.1.79). Catalysed by 2-methylcitrate dehydratase: PADG_04718.
(2S,3R)-3-Hydroxybutane-1,2,3-tricarboxylate <=> Succinate. (2S,3R)-3-Hydroxybutane-1,2,3-tricarboxylate <=> Pyruvate + Succinate (R00409, EC 4.1.3.30). Catalysed by isocitrate/methylisocitrate lyase: PADG_01483, PADG_04709.
D-Fructose 6-phosphate <=> D-Mannose 6-phosphate. D-Mannose 6-phosphate <=> D-Fructose 6-phosphate (R00772, EC 5.3.1.8). Catalysed by mannose-6-phosphate isomerase: PADG_02132.
Oxaloacetate <=> L-Aspartate. L-Aspartate + 2-Oxoglutarate <=> Oxaloacetate + L-Glutamate (R00355, EC 2.6.1.1). Catalysed by aspartate aminotransferase, cytoplasmic: PADG_01404, PADG_03686; aspartate aminotransferase, mitochondrial: PADG_01621.
Pyruvate <=> L-Alanine. L-Alanine + 2-Oxoglutarate <=> Pyruvate + L-Glutamate (R00258, EC 2.6.1.2). Catalysed by alanine transaminase: PADG_08508.
N-Acetyl-L-citrulline <=> L-Citrulline. N-Acetyl-L-citrulline + H2O <=> Acetate + L-Citrulline (R09107, EC 3.5.1.16). Catalysed by acetylornithine deacetylase: PADG_04062.
Acetate <=> Acetyl phosphate. ATP + Acetate <=> ADP + Acetyl phosphate (R00315, EC 2.7.2.1). Catalysed by acetate kinase: PADG_00940.
Acetate <=> Acetyl-CoA. ATP + Acetate + CoA <=> AMP + Diphosphate + Acetyl-CoA (R00235, EC 6.2.1.1). Catalysed by acetyl-CoA synthetase: PADG_01677.
L-Gulonate <=> L-Gulono-1,4-lactone. L-Gulono-1,4-lactone + H2O <=> L-Gulonate (R02933, EC 3.1.1.17). Catalysed by gluconolactonase: PADG_05855.
2-Oxo-3-hydroxy-4-phosphobutanoate <=> O-Phospho-4-hydroxy-L-threonine. O-Phospho-4-hydroxy-L-threonine + 2-Oxoglutarate <=> 2-Oxo-3-hydroxy-4-phosphobutanoate + L-Glutamate (R05085, EC 2.6.1.52). Catalysed by phosphoserine aminotransferase: PADG_06213.
Pyridoxine phosphate <=> Pyridoxal phosphate. Pyridoxine phosphate + Oxygen <=> Hydrogen peroxide + Pyridoxal phosphate (R00278, EC 1.4.3.5). Catalysed by pyridoxamine 5'-phosphate oxidase: PADG_05433, PADG_05462.
D-Galactonate <=> 2-Dehydro-3-deoxy-D-galactonate. D-Galactonate <=> 2-Dehydro-3-deoxy-D-galactonate + H2O (R03033, EC 4.2.1.6). Catalysed by galactonate dehydratase: PADG_01426.
L-Tryptophan <=> Tryptamine. L-Tryptophan <=> Tryptamine + CO2 (R00685, EC 4.1.1.105, 4.1.1.28). Catalysed by aromatic-L-amino-acid/L-tryptophan decarboxylase: PADG_00215.
2-trans,6-trans-Farnesal <=> Farnesoic acid. 2-trans,6-trans-Farnesal + NAD+ + H2O <=> Farnesoic acid + NADH + H+ (R08146, EC 1.2.1.3). Catalysed by aldehyde dehydrogenase (NAD+): PADG_03099, PADG_05081.
L-Threonine <=> 2-Oxobutanoate. L-Threonine <=> 2-Oxobutanoate + Ammonia (R00996, EC 4.3.1.19). Catalysed by threonine dehydratase: PADG_03047, PADG_06430; L-serine/L-threonine ammonia-lyase: PADG_04114.
(Gal)1 (GlcNAc)2 (S)1 <=> (Gal)1 (GlcNAc)1 (S)1. G13074 + H2O <=> G01391 + N-Acetyl-D-glucosamine (R07809, EC 3.2.1.52). Catalysed by hexosaminidase: PADG_03695, PADG_06728, PADG_07860.
(Gal)1 (GlcNAc)2 (S)2 <=> (Gal)1 (GlcNAc)1 (S)1. G13073 + H2O <=> G01391 + N-Acetyl-D-glucosamine 6-sulfate (R07810, EC 3.2.1.52). Catalysed by hexosaminidase: PADG_03695, PADG_06728, PADG_07860.
L-Cystathionine <=> L-Cysteine. L-Cystathionine + H2O <=> L-Cysteine + Ammonia + 2-Oxobutanoate (R01001, EC 4.4.1.1). Catalysed by cystathionine gamma-lyase: PADG_02456.
L-Tyrosine <=> Tyramine. L-Tyrosine <=> Tyramine + CO2 (R00736, EC 4.1.1.28). Catalysed by aromatic-L-amino-acid/L-tryptophan decarboxylase: PADG_00215.
6,8-Dimethyl-6,7-didehydroergoline <=> Festuclavine. Festuclavine + NAD+ <=> 6,8-Dimethyl-6,7-didehydroergoline + NADH + H+ (R10163, EC 1.5.1.44). Catalysed by festuclavine dehydrogenase: PADG_07739.
Ammonia <=> L-Glutamine. ATP + L-Glutamate + Ammonia <=> ADP + Orthophosphate + L-Glutamine (R00253, EC 6.3.1.2). Catalysed by glutamine synthetase: PADG_01536, PADG_04686.
(2R)-3-Sulfolactate <=> 3-Sulfopyruvate. (2R)-3-Sulfolactate + NAD+ <=> 3-Sulfopyruvate + NADH + H+ (R07136, EC 1.1.1.37). Catalysed by malate dehydrogenase: PADG_07210, PADG_08054.
O-Phospho-L-homoserine <=> L-Threonine. O-Phospho-L-homoserine + H2O <=> L-Threonine + Orthophosphate (R01466, EC 4.2.3.1). Catalysed by threonine synthase: PADG_02777.
(GlcNAc)2 (Man)5 (Asn)1 => (GlcNAc)2 (Man)9 (Asn)1. GDP-D-mannose + G10694 <=> GDP + G01813 (R08599, EC 2.4.1.232). Catalysed by alpha 1,6-mannosyltransferase: PADG_06012, PADG_07327.
Acetoacetate <=> (R)-3-Hydroxybutanoate. (R)-3-Hydroxybutanoate + NAD+ <=> Acetoacetate + NADH + H+ (R01361, EC 1.1.1.30). Catalysed by 3-hydroxybutyrate dehydrogenase: PADG_07411.
3-Aminopropanal <=> beta-Alanine. 3-Aminopropanal + NAD+ + H2O <=> beta-Alanine + NADH + H+ (R00904, EC 1.2.1.3). Catalysed by aldehyde dehydrogenase (NAD+): PADG_03099, PADG_05081.
8-Amino-7-(carboxyamino)nonanoate <=> Dethiobiotin. 8-Amino-7-(carboxyamino)nonanoate + ATP <=> Dethiobiotin + ADP + Orthophosphate (R12934, EC 6.3.3.3). Catalysed by bifunctional dethiobiotin synthetase / spermidine---8-amino-7-oxononanoate transaminase: PADG_08456.
N-Acetyl-alpha-D-galactosamine 1-phosphate <=> UDP-N-acetyl-D-galactosamine. UTP + N-Acetyl-alpha-D-galactosamine 1-phosphate <=> Diphosphate + UDP-N-acetyl-D-galactosamine (R10183, EC 2.7.7.83). Catalysed by UDP-N-acetylglucosamine/UDP-N-acetylgalactosamine diphosphorylase: PADG_04312.
1D-myo-Inositol 3-phosphate <=> myo-Inositol. 1D-myo-Inositol 3-phosphate + H2O <=> myo-Inositol + Orthophosphate (R01187, EC 3.1.3.25). Catalysed by myo-inositol-1(or 4)-monophosphatase: PADG_00262.
Glycerone <=> Glycerone phosphate. ATP + Glycerone <=> ADP + Glycerone phosphate (R01011, EC 2.7.1.29). Catalysed by triose/dihydroxyacetone kinase / FAD-AMP lyase (cyclizing): PADG_06855.
N4-Acetylaminobutanal <=> 4-Acetamidobutanoate. N4-Acetylaminobutanal + NAD+ + H2O <=> 4-Acetamidobutanoate + NADH + H+ (R05050, EC 1.2.1.3). Catalysed by aldehyde dehydrogenase (NAD+): PADG_03099, PADG_05081.
5-Hydroxy-L-tryptophan <=> Serotonin. 5-Hydroxy-L-tryptophan <=> Serotonin + CO2 (R02701, EC 4.1.1.28). Catalysed by aromatic-L-amino-acid/L-tryptophan decarboxylase: PADG_00215.
(S)-Malate <=> Pyruvate + CO2. (S)-Malate + NADP+ <=> Pyruvate + CO2 + NADPH + H+ (R00216, EC 1.1.1.40). Catalysed by malate dehydrogenase (oxaloacetate-decarboxylating)(NADP+): PADG_05233.
D-erythro-3-Methylmalate <=> 2-Oxobutanoate. 2-Oxobutanoate + CO2 + NADH + H+ <=> D-erythro-3-Methylmalate + NAD+ (R00994, EC 1.1.1.85). Catalysed by 3-isopropylmalate dehydrogenase: PADG_00252, PADG_06671.
[Lipoyl-carrier protein E2]-N6-octanoyl-L-lysine <=> Enzyme N6-(dihydrolipoyl)lysine. [Lipoyl-carrier protein E2]-N6-octanoyl-L-lysine + [Fe-S] cluster scaffold protein carrying a [4Fe-4S]2+ cluster + 2 S-Adenosyl-L-methionine + 2 Reduced [2Fe-2S] ferredoxin + 8 H+ <=> Enzyme N6-(dihydrolipoyl)lysine + [Fe-S] cluster scaffold protein + 2 Hydrogen sulfide + 4 Fe2+ + 2 L-Methionine + 2 5'-Deoxyadenosine + 2 Oxidized [2Fe-2S] ferredoxin (R12423, EC 2.8.1.8). Catalysed by lipoyl synthase: PADG_06059.
